thiazole component of thiamine diphosphate biosynthesis I in an organism or community that the file does not name
Subsystem of output (mishakula-group/BioEMMA_article), a genome-scale metabolic model of an organism or community that the file does not name. It holds 6 reactions and 8 genes.

- H+ + Pyruvate + Glyceraldehyde3-phosphate → CO2 + 1-deoxy-D-xylulose5-phosphate in the cytosol. 1-Deoxy-D-xylulose-5-phosphate pyruvate-lyase (carboxylating) (EC 2.2.1.7), encoded by BJKHBEAE_02486. KEGG R05636; MetaNetX MNXR97831.
- 1-deoxy-D-xylulose5-phosphate + C-terminal Gly-NH-CH(2)-C(O)SH residue + Iminoglycine → 2 H2O + (2R,5Z)-4-methyl-5-[2-(phosphonatooxy)ethylidene]-2,5-dihydro-1,3-thiazole-2-carboxylate + C-terminal Gly-Gly residue in the cytosol. thiazole synthase (EC 2.8.1.10), encoded by BJKHBEAE_04061.
- ATP + C-terminal Gly-Gly residue → PPi + Adenylated-ThiS-Proteins in the cytosol. ATP:[ThiS] adenylyltransferase (EC 2.7.7.73), encoded by BJKHBEAE_00577 or BJKHBEAE_04063.
- 2 Reducedferredoxin + a ThiI persulfide + Adenylated-ThiS-Proteins → AMP + 2 Oxidizedferredoxin + a [ThiI sulfur-carrier protein]-L-cysteine + C-terminal Gly-NH-CH(2)-C(O)SH residue in the cytosol. RXN-9788 (EC 2.8.1.7), encoded by BJKHBEAE_00309 or BJKHBEAE_00862 or BJKHBEAE_01174.
- L-Cysteine + a [ThiI sulfur-carrier protein]-L-cysteine → L-Alanine + a ThiI persulfide in the cytosol. RXN-9787 (EC 2.8.1.7), encoded by BJKHBEAE_00309 or BJKHBEAE_00862 or BJKHBEAE_01174.
- NADPH + S-Adenosyl-L-methionine + L-Tyrosine → H+ + NADP + L-Methionine + 5'-Deoxyadenosine + p-Cresol + Iminoglycine in the cytosol. 2-iminoacetate synthase (EC 4.1.99.19), encoded by BJKHBEAE_04060.